A KEGG organism pathway
Organism: Radiobacillus deserti (Prokaryotes > Bacteria > Bacilli > Radiobacillus)
Projected from a reference pathway through KEGG orthologs, so not all of it need apply to this organism.

[Reaction sequence 1]
1) alpha-D-Glucose => alpha-D-Glucose 6-phosphate. ATP + alpha-D-Glucose <=> ADP + alpha-D-Glucose 6-phosphate (R01786, EC 2.7.1.2). Catalysed by glucokinase: FN924_10635, FN924_18570.
2) alpha-D-Glucose 6-phosphate <=> D-Fructose 6-phosphate (R13199, EC 5.3.1.9). Catalysed by glucose-6-phosphate isomerase: FN924_12605.
3) D-Fructose 6-phosphate => D-Fructose 1,6-bisphosphate. ATP + D-Fructose 6-phosphate <=> ADP + D-Fructose 1,6-bisphosphate (R00756, EC 2.7.1.11). Catalysed by 6-phosphofructokinase 1: pfkA (FN924_11985).
4) D-Fructose 1,6-bisphosphate <=> Glycerone phosphate + D-Glyceraldehyde 3-phosphate (R01068, EC 4.1.2.13). Catalysed by fructose-bisphosphate aldolase, class II: FN924_16790.
5) Glycerone phosphate <=> D-Glyceraldehyde 3-phosphate. D-Glyceraldehyde 3-phosphate <=> Glycerone phosphate (R01015, EC 5.3.1.1). Catalysed by triosephosphate isomerase (TIM): FN924_14045.
6) D-Glyceraldehyde 3-phosphate <=> 3-Phospho-D-glyceroyl phosphate. D-Glyceraldehyde 3-phosphate + Orthophosphate + NAD+ <=> 3-Phospho-D-glyceroyl phosphate + NADH + H+ (R01061, EC 1.2.1.12, 1.2.1.59). Catalysed by glyceraldehyde 3-phosphate dehydrogenase (phosphorylating): gap (FN924_14055); glyceraldehyde-3-phosphate dehydrogenase (NAD(P)+) (phosphorylating): gap (FN924_06975). Alternatively: D-Glyceraldehyde 3-phosphate + Orthophosphate + NADP+ <=> 3-Phospho-D-glyceroyl phosphate + NADPH + H+ (R01063, EC 1.2.1.59). Catalysed by glyceraldehyde-3-phosphate dehydrogenase (NAD(P)+) (phosphorylating): gap.
7) 3-Phospho-D-glyceroyl phosphate <=> 3-Phospho-D-glycerate. ATP + 3-Phospho-D-glycerate <=> ADP + 3-Phospho-D-glyceroyl phosphate (R01512, EC 2.7.2.3). Catalysed by phosphoglycerate kinase: FN924_14050.
8) 3-Phospho-D-glycerate <=> 2-Phospho-D-glycerate. 2-Phospho-D-glycerate <=> 3-Phospho-D-glycerate (R01518, EC 5.4.2.11, 5.4.2.12). Catalysed by 2,3-bisphosphoglycerate-dependent phosphoglycerate mutase: FN924_08825, FN924_09485; 2,3-bisphosphoglycerate-independent phosphoglycerate mutase: FN924_14040.
9) 2-Phospho-D-glycerate <=> Phosphoenolpyruvate. 2-Phospho-D-glycerate <=> Phosphoenolpyruvate + H2O (R00658, EC 4.2.1.11). Catalysed by enolase 1/2/3: FN924_14035.
10) Phosphoenolpyruvate => Pyruvate. ATP + Pyruvate <=> ADP + Phosphoenolpyruvate (R00200, EC 2.7.1.40). Catalysed by pyruvate kinase: pyk (FN924_11980).

[Reaction sequence 2]
1) D-Fructose 6-phosphate + D-Glyceraldehyde 3-phosphate <=> D-Erythrose 4-phosphate + D-Xylulose 5-phosphate (R01067, EC 2.2.1.1). Catalysed by transketolase: tkt (FN924_08915).
2) D-Erythrose 4-phosphate + D-Fructose 6-phosphate <=> Sedoheptulose 7-phosphate + D-Glyceraldehyde 3-phosphate. Sedoheptulose 7-phosphate + D-Glyceraldehyde 3-phosphate <=> D-Erythrose 4-phosphate + D-Fructose 6-phosphate (R08575, EC 2.2.1.2). Catalysed by transaldolase: fsa (FN924_16785).
3) Sedoheptulose 7-phosphate + D-Glyceraldehyde 3-phosphate <=> D-Ribose 5-phosphate + D-Xylulose 5-phosphate (R01641, EC 2.2.1.1). Catalysed by transketolase: tkt.
4) D-Xylulose 5-phosphate <=> D-Ribulose 5-phosphate. D-Ribulose 5-phosphate <=> D-Xylulose 5-phosphate (R01529, EC 5.1.3.1). Catalysed by ribulose-phosphate 3-epimerase: FN924_08110.
5) D-Ribulose 5-phosphate <=> D-Ribose 5-phosphate. D-Ribose 5-phosphate <=> D-Ribulose 5-phosphate (R01056, EC 5.3.1.6). Catalysed by ribose 5-phosphate isomerase B: rpiB (FN924_16715).

[Reaction sequence 3]
1) 2-Oxoglutarate + Enzyme N6-(lipoyl)lysine => [Dihydrolipoyllysine-residue succinyltransferase] S-succinyldihydrolipoyllysine. 2-Oxoglutarate + Thiamin diphosphate <=> 3-Carboxy-1-hydroxypropyl-ThPP + CO2 (R00621, EC 1.2.4.2). Catalysed by 2-oxoglutarate dehydrogenase E1 component: FN924_05080. Then: 3-Carboxy-1-hydroxypropyl-ThPP + Enzyme N6-(lipoyl)lysine <=> [Dihydrolipoyllysine-residue succinyltransferase] S-succinyldihydrolipoyllysine + Thiamin diphosphate (R03316, EC 1.2.4.2). Catalysed by 2-oxoglutarate dehydrogenase E1 component: FN924_05080. Alternatively: 2-Oxoglutarate + Enzyme N6-(lipoyl)lysine <=> [Dihydrolipoyllysine-residue succinyltransferase] S-succinyldihydrolipoyllysine + CO2 (R01700, EC 1.2.4.2). Catalysed by 2-oxoglutarate dehydrogenase E1 component: FN924_05080.
2) [Dihydrolipoyllysine-residue succinyltransferase] S-succinyldihydrolipoyllysine => Succinyl-CoA + Enzyme N6-(dihydrolipoyl)lysine. Succinyl-CoA + Enzyme N6-(dihydrolipoyl)lysine <=> CoA + [Dihydrolipoyllysine-residue succinyltransferase] S-succinyldihydrolipoyllysine (R02570, EC 2.3.1.61). Catalysed by 2-oxoglutarate dehydrogenase E2 component (dihydrolipoamide succinyltransferase): odhB (FN924_05085).
3) Enzyme N6-(dihydrolipoyl)lysine => Enzyme N6-(lipoyl)lysine. Enzyme N6-(dihydrolipoyl)lysine + NAD+ <=> Enzyme N6-(lipoyl)lysine + NADH + H+ (R07618, EC 1.8.1.4). Catalysed by dihydrolipoyl dehydrogenase: lpdA (FN924_07600), lpdA (FN924_10315).
4) Succinyl-CoA <=> Succinate. ATP + Succinate + CoA <=> ADP + Orthophosphate + Succinyl-CoA (R00405, EC 6.2.1.5). Catalysed by succinyl-CoA synthetase alpha subunit: sucD (FN924_08270); succinyl-CoA synthetase beta subunit: sucC (FN924_08265).
5) Succinate <=> Fumarate. Quinone + Succinate <=> Hydroquinone + Fumarate (R02164, EC 1.3.5.1). Catalysed by succinate dehydrogenase flavoprotein subunit: sdhA (FN924_11760); succinate dehydrogenase iron-sulfur subunit: sdhB (FN924_11755); succinate dehydrogenase cytochrome b subunit: FN924_11765.
6) Fumarate <=> (S)-Malate. (S)-Malate <=> Fumarate + H2O (R01082, EC 4.2.1.2). Catalysed by fumarate hydratase, class II: fumC (FN924_05635).
7) (S)-Malate <=> Oxaloacetate. (S)-Malate + NAD+ <=> Oxaloacetate + NADH + H+ (R00342, EC 1.1.1.37). Catalysed by malate dehydrogenase: mdh (FN924_11950).

[Reaction sequence 4]
1) Glycine + Lipoylprotein <=> [Protein]-S8-aminomethyldihydrolipoyllysine + CO2 (R03425, EC 1.4.4.2). Catalysed by glycine cleavage system P protein (glycine dehydrogenase) subunit 1: FN924_10515; glycine cleavage system P protein (glycine dehydrogenase) subunit 2: FN924_10510.
2) [Protein]-S8-aminomethyldihydrolipoyllysine + Tetrahydrofolate <=> Dihydrolipoylprotein + 5,10-Methylenetetrahydrofolate + Ammonia (R04125, EC 2.1.2.10). Catalysed by glycine cleavage system T protein (aminomethyltransferase): gcvT (FN924_10520).
3) Dihydrolipoylprotein => Lipoylprotein. Dihydrolipoylprotein + NAD+ <=> Lipoylprotein + NADH + H+ (R03815, EC 1.8.1.4). Catalysed by dihydrolipoyl dehydrogenase: lpdA.
4) From the substrate of step 2: Glycine + Tetrahydrofolate => Ammonia + 5,10-Methylenetetrahydrofolate. Glycine + Tetrahydrofolate + NAD+ <=> 5,10-Methylenetetrahydrofolate + Ammonia + CO2 + NADH + H+ (R01221, EC 1.4.1.27). Catalysed by glycine cleavage system P protein (glycine dehydrogenase) subunit 1: FN924_10515; glycine cleavage system P protein (glycine dehydrogenase) subunit 2: FN924_10510; dihydrolipoyl dehydrogenase: lpdA; glycine cleavage system T protein (aminomethyltransferase): gcvT; glycine cleavage system H protein: gcvH (FN924_12915).

[Reaction sequence 5]
1) L-Serine => O-Acetyl-L-serine. L-Serine + Acetyl-CoA <=> O-Acetyl-L-serine + CoA (R00586, EC 2.3.1.30). Catalysed by serine O-acetyltransferase: cysE (FN924_00650).
2) O-Acetyl-L-serine + Hydrogen sulfide => L-Cysteine. O-Acetyl-L-serine + Hydrogen sulfide <=> L-Cysteine + Acetate (R00897, EC 2.5.1.47). Catalysed by cysteine synthase: cysK (FN924_00490), cysK (FN924_09200).

[Reaction sequence 6 (genes listed for only part of it)]
1) CO2 + D-Ribulose 1,5-bisphosphate => 3-Phospho-D-glycerate. Reaction R00024. No gene is listed for this step.
2) 3-Phospho-D-glycerate <=> 3-Phospho-D-glyceroyl phosphate. Reaction R01512 (FN924_14050), as in step 7 of reaction sequence 1.
3) 3-Phospho-D-glyceroyl phosphate <=> D-Glyceraldehyde 3-phosphate. Reaction R01061 (gap), as in step 6 of reaction sequence 1. Alternatively: Reaction R01063 (gap), as in step 6 of reaction sequence 1.
4) D-Glyceraldehyde 3-phosphate <=> Glycerone phosphate. Reaction R01015 (FN924_14045), as in step 5 of reaction sequence 1.
5) D-Glyceraldehyde 3-phosphate + Glycerone phosphate <=> D-Fructose 1,6-bisphosphate. Reaction R01068 (FN924_16790), as in step 4 of reaction sequence 1.
6) D-Fructose 1,6-bisphosphate => D-Fructose 6-phosphate. D-Fructose 1,6-bisphosphate + H2O <=> D-Fructose 6-phosphate + Orthophosphate (R00762, EC 3.1.3.11). Catalysed by fructose-1,6-bisphosphatase II: glpX (FN924_07000), glpX (FN924_16775).
7) D-Fructose 6-phosphate + D-Glyceraldehyde 3-phosphate <=> D-Erythrose 4-phosphate + D-Xylulose 5-phosphate. Reaction R01067 (tkt), as in step 1 of reaction sequence 2.
8) D-Erythrose 4-phosphate + Glycerone phosphate => Sedoheptulose 1,7-bisphosphate. Sedoheptulose 1,7-bisphosphate <=> Glycerone phosphate + D-Erythrose 4-phosphate (R01829, EC 4.1.2.13). Catalysed by fructose-bisphosphate aldolase, class II: FN924_16790.
9) From the product of step 7: D-Erythrose 4-phosphate + D-Fructose 6-phosphate <=> Sedoheptulose 7-phosphate + D-Glyceraldehyde 3-phosphate. Reaction R08575 (fsa), as in step 2 of reaction sequence 2.
10) From the product of step 8: Sedoheptulose 1,7-bisphosphate => Sedoheptulose 7-phosphate. Reaction R01845. No gene is listed for this step.
11) Sedoheptulose 7-phosphate + D-Glyceraldehyde 3-phosphate <=> D-Ribose 5-phosphate + D-Xylulose 5-phosphate. Reaction R01641 (tkt), as in step 3 of reaction sequence 2.
12) D-Ribose 5-phosphate <=> D-Ribulose 5-phosphate. Reaction R01056 (rpiB), as in step 5 of reaction sequence 2.
13) From the product of step 11: D-Xylulose 5-phosphate <=> D-Ribulose 5-phosphate. Reaction R01529 (FN924_08110), as in step 4 of reaction sequence 2.
14) D-Ribulose 5-phosphate => D-Ribulose 1,5-bisphosphate. Reaction R01523. No gene is listed for this step.

[Reaction sequence 7 (genes listed for only part of it)]
1) beta-D-Glucose 6-phosphate => D-Glucono-1,5-lactone 6-phosphate. Reaction R02736 or R10907. No gene is listed for this step.
2) D-Glucono-1,5-lactone 6-phosphate => 6-Phospho-D-gluconate. D-Glucono-1,5-lactone 6-phosphate + H2O <=> 6-Phospho-D-gluconate (R02035, EC 3.1.1.31). Catalysed by 6-phosphogluconolactonase: FN924_07245.
3) 6-Phospho-D-gluconate => D-Ribulose 5-phosphate. 6-Phospho-D-gluconate + NADP+ <=> D-Ribulose 5-phosphate + CO2 + NADPH + H+ (R01528, EC 1.1.1.44). Catalysed by 6-phosphogluconate dehydrogenase: gnd (FN924_14665). Alternatively: 6-Phospho-D-gluconate + NAD+ <=> D-Ribulose 5-phosphate + CO2 + NADH + H+ (R10221, EC 1.1.1.343). Catalysed by 6-phosphogluconate dehydrogenase: gnd.
4) D-Ribulose 5-phosphate <=> D-Xylulose 5-phosphate. Reaction R01529 (FN924_08110), as in step 4 of reaction sequence 2.
5) From the product of step 3: D-Ribulose 5-phosphate <=> D-Ribose 5-phosphate. Reaction R01056 (rpiB), as in step 5 of reaction sequence 2.
6) D-Ribose 5-phosphate + D-Xylulose 5-phosphate <=> Sedoheptulose 7-phosphate + D-Glyceraldehyde 3-phosphate. Reaction R01641 (tkt), as in step 3 of reaction sequence 2.
7) Sedoheptulose 7-phosphate + D-Glyceraldehyde 3-phosphate <=> D-Erythrose 4-phosphate + D-Fructose 6-phosphate. Reaction R08575 (fsa), as in step 2 of reaction sequence 2.
8) D-Erythrose 4-phosphate + D-Xylulose 5-phosphate <=> D-Fructose 6-phosphate + D-Glyceraldehyde 3-phosphate. Reaction R01067 (tkt), as in step 1 of reaction sequence 2.
9) D-Fructose 6-phosphate <=> alpha-D-Glucose 6-phosphate. Reaction R13199 (FN924_12605), as in step 2 of reaction sequence 1.
10) alpha-D-Glucose 6-phosphate <=> beta-D-Glucose 6-phosphate (R02739, EC 5.3.1.9). Catalysed by glucose-6-phosphate isomerase: FN924_12605.

[Reaction sequence 8 (genes listed for only part of it)]
1) Acetyl-CoA + Oxaloacetate <=> Citrate. Citrate + CoA <=> Acetyl-CoA + H2O + Oxaloacetate (R00351, EC 2.3.3.1, 2.3.3.5). Catalysed by citrate synthase: FN924_01810, citZ (FN924_11960).
2) Citrate => Isocitrate. Reaction R01325 then R01900 or R01324. No gene is listed for this step.
3) Isocitrate => 2-Oxoglutarate. Isocitrate + NADP+ <=> Oxalosuccinate + NADPH + H+ (R01899, EC 1.1.1.42). Catalysed by isocitrate dehydrogenase: FN924_11955. Then: Oxalosuccinate <=> 2-Oxoglutarate + CO2 (R00268, EC 1.1.1.42). Catalysed by isocitrate dehydrogenase: FN924_11955. Alternatively: Isocitrate + NADP+ <=> 2-Oxoglutarate + CO2 + NADPH + H+ (R00267, EC 1.1.1.42). Catalysed by isocitrate dehydrogenase: FN924_11955.
4) 2-Oxoglutarate + Enzyme N6-(lipoyl)lysine => [Dihydrolipoyllysine-residue succinyltransferase] S-succinyldihydrolipoyllysine. Reaction R00621 (FN924_05080), as in step 1 of reaction sequence 3. Then: Reaction R03316 (FN924_05080), as in step 1 of reaction sequence 3. Alternatively: Reaction R01700 (FN924_05080), as in step 1 of reaction sequence 3.
5) [Dihydrolipoyllysine-residue succinyltransferase] S-succinyldihydrolipoyllysine => Succinyl-CoA + Enzyme N6-(dihydrolipoyl)lysine. Reaction R02570 (odhB), as in step 2 of reaction sequence 3.
6) Enzyme N6-(dihydrolipoyl)lysine => Enzyme N6-(lipoyl)lysine. Reaction R07618 (lpdA), as in step 3 of reaction sequence 3.
7) Succinyl-CoA <=> Succinate. Reaction R00405 (sucD, sucC), as in step 4 of reaction sequence 3.
8) Succinate <=> Fumarate. Reaction R02164 (sdhA, sdhB, FN924_11765), as in step 5 of reaction sequence 3.
9) Fumarate <=> (S)-Malate. Reaction R01082 (fumC), as in step 6 of reaction sequence 3.
10) (S)-Malate <=> Oxaloacetate. Reaction R00342 (mdh), as in step 7 of reaction sequence 3.

[Reaction sequence 9 (genes listed for only part of it)]
1) D-Gluconic acid => 2-Dehydro-3-deoxy-D-gluconate. Reaction R01538. No gene is listed for this step.
2) 2-Dehydro-3-deoxy-D-gluconate => 2-Dehydro-3-deoxy-6-phospho-D-gluconate. ATP + 2-Dehydro-3-deoxy-D-gluconate <=> ADP + 2-Dehydro-3-deoxy-6-phospho-D-gluconate (R01541, EC 2.7.1.45). Catalysed by 2-dehydro-3-deoxygluconokinase: FN924_06620.
3) 2-Dehydro-3-deoxy-6-phospho-D-gluconate <=> D-Glyceraldehyde 3-phosphate + Pyruvate (R05605, EC 4.1.2.14). Catalysed by 2-dehydro-3-deoxyphosphogluconate aldolase / (4S)-4-hydroxy-2-oxoglutarate aldolase: FN924_17900.
4) D-Glyceraldehyde 3-phosphate <=> 3-Phospho-D-glyceroyl phosphate. Reaction R01061 (gap), as in step 6 of reaction sequence 1. Alternatively: Reaction R01063 (gap), as in step 6 of reaction sequence 1.
5) 3-Phospho-D-glyceroyl phosphate <=> 3-Phospho-D-glycerate. Reaction R01512 (FN924_14050), as in step 7 of reaction sequence 1.

[Reaction sequence 10 (genes listed for only part of it)]
1) 3-Phospho-D-glycerate => 3-Phosphonooxypyruvate. 3-Phospho-D-glycerate + NAD+ <=> 3-Phosphonooxypyruvate + NADH + H+ (R01513, EC 1.1.1.95). Catalysed by D-3-phosphoglycerate dehydrogenase / 2-oxoglutarate reductase: FN924_18650.
2) 3-Phosphonooxypyruvate => O-Phospho-L-serine. Reaction R04173. No gene is listed for this step.
3) O-Phospho-L-serine => L-Serine. O-Phospho-L-serine + H2O <=> L-Serine + Orthophosphate (R00582, EC 3.1.3.3). Catalysed by phosphoserine phosphatase: FN924_18645.

[Reaction sequence 11 (genes listed for only part of it)]
1) Phosphoenolpyruvate => Oxaloacetate. Orthophosphate + Oxaloacetate <=> H2O + Phosphoenolpyruvate + CO2 (R00345, EC 4.1.1.31). Catalysed by phosphoenolpyruvate carboxylase: FN924_14780.
2) Oxaloacetate <=> L-Aspartate. Reaction R00355. No gene is listed for this step.
3) L-Aspartate <=> Oxaloacetate. Reaction R00355. No gene is listed for this step.
4) Oxaloacetate => Phosphoenolpyruvate. ATP + Oxaloacetate <=> ADP + Phosphoenolpyruvate + CO2 (R00341, EC 4.1.1.49). Catalysed by phosphoenolpyruvate carboxykinase (ATP): pckA (FN924_06985).

[Further reactions]
* Acetyl-CoA => Malonyl-CoA. ATP + Acetyl-CoA + HCO3- <=> ADP + Orthophosphate + Malonyl-CoA (R00742, EC 6.4.1.2). Catalysed by acetyl-CoA carboxylase, biotin carboxylase subunit: accC (FN924_10420); acetyl-CoA carboxylase carboxyl transferase subunit alpha: accA (FN924_11990); acetyl-CoA carboxylase carboxyl transferase subunit beta: FN924_11995; acetyl-CoA carboxylase biotin carboxyl carrier protein: accB (FN924_10425).
* (S)-Methylmalonyl-CoA => (R)-Methylmalonyl-CoA. (R)-Methylmalonyl-CoA <=> (S)-Methylmalonyl-CoA (R02765, EC 5.1.99.1). Catalysed by methylmalonyl-CoA/ethylmalonyl-CoA epimerase: FN924_06740.
* (S)-3-Hydroxybutanoyl-CoA <=> Acetoacetyl-CoA. (S)-3-Hydroxybutanoyl-CoA + NAD+ <=> Acetoacetyl-CoA + NADH + H+ (R01975, EC 1.1.1.35). Catalysed by 3-hydroxyacyl-CoA dehydrogenase: FN924_18005.
* (R)-3-Hydroxybutanoyl-CoA <=> Crotonoyl-CoA. (R)-3-Hydroxybutanoyl-CoA <=> Crotonoyl-CoA + H2O (R03027, EC 4.2.1.55). Catalysed by 3-hydroxybutyryl-CoA dehydratase: FN924_11945.
* (2S)-Ethylmalonyl-CoA <=> (2R)-Ethylmalonyl-CoA (R09979, EC 5.1.99.1). Catalysed by methylmalonyl-CoA/ethylmalonyl-CoA epimerase: FN924_06740.
* Hydrogen peroxide => Oxygen. 2 Hydrogen peroxide <=> Oxygen + 2 H2O (R00009, EC 1.11.1.6). Catalysed by catalase: FN924_01740, FN924_17365.
* Glycine => L-Serine. 5,10-Methylenetetrahydrofolate + Glycine + H2O <=> Tetrahydrofolate + L-Serine (R00945, EC 2.1.2.1). Catalysed by glycine hydroxymethyltransferase: FN924_16705.
* (S)-Malate <=> Pyruvate. (S)-Malate + NAD+ <=> Pyruvate + CO2 + NADH + H+ (R00214, EC 1.1.1.38). Catalysed by malate dehydrogenase (oxaloacetate-decarboxylating): FN924_12005.
* Acetyl phosphate <=> Acetyl-CoA. Acetyl-CoA + Orthophosphate <=> CoA + Acetyl phosphate (R00230, EC 2.3.1.8). Catalysed by phosphate acetyltransferase: pta (FN924_16895).
* Acetate => Acetyl-CoA. ATP + Acetate + CoA <=> AMP + Diphosphate + Acetyl-CoA (R00235, EC 6.2.1.1). Catalysed by acetyl-CoA synthetase: acsA (FN924_00140), FN924_03540, acsA (FN924_14085).
* 10-Formyltetrahydrofolate => 5,10-Methenyltetrahydrofolate. 5,10-Methenyltetrahydrofolate + H2O <=> 10-Formyltetrahydrofolate + H+ (R01655, EC 3.5.4.9). Catalysed by methylenetetrahydrofolate dehydrogenase (NADP+) / methenyltetrahydrofolate cyclohydrolase: folD (FN924_10405).
* 5,10-Methenyltetrahydrofolate => 5,10-Methylenetetrahydrofolate. 5,10-Methylenetetrahydrofolate + NADP+ <=> 5,10-Methenyltetrahydrofolate + NADPH (R01220, EC 1.5.1.5). Catalysed by methylenetetrahydrofolate dehydrogenase (NADP+) / methenyltetrahydrofolate cyclohydrolase: folD.
* D-Ribose 5-phosphate <=> 5-Phospho-alpha-D-ribose 1-diphosphate. ATP + D-Ribose 5-phosphate <=> AMP + 5-Phospho-alpha-D-ribose 1-diphosphate (R01049, EC 2.7.6.1). Catalysed by ribose-phosphate pyrophosphokinase: FN924_00350, FN924_15155.
* Pyruvate => Acetyl-CoA. Pyruvate + CoA + NAD+ <=> Acetyl-CoA + CO2 + NADH + H+ (R00209, EC 1.2.1.104). Catalysed by pyruvate dehydrogenase E1 component subunit alpha: pdhA (FN924_07585); pyruvate dehydrogenase E1 component subunit beta: FN924_07590; dihydrolipoyl dehydrogenase: lpdA; pyruvate dehydrogenase E2 component (dihydrolipoyllysine-residue acetyltransferase): FN924_07595.
* D-Glyceraldehyde 3-phosphate => 3-Phospho-D-glycerate. D-Glyceraldehyde 3-phosphate + NADP+ + H2O <=> 3-Phospho-D-glycerate + NADPH + H+ (R01058, EC 1.2.1.9). Catalysed by glyceraldehyde-3-phosphate dehydrogenase (NADP+): FN924_03700.
* 2-Oxoglutarate => Succinyl-CoA. 2-Oxoglutarate + CoA + NAD+ <=> Succinyl-CoA + CO2 + NADH + H+ (R08549, EC 1.2.1.105). Catalysed by 2-oxoglutarate dehydrogenase E1 component: FN924_05080; dihydrolipoyl dehydrogenase: lpdA; 2-oxoglutarate dehydrogenase E2 component (dihydrolipoamide succinyltransferase): odhB.
* alpha-D-Glucose 6-phosphate <=> beta-D-Fructose 6-phosphate (R02740, EC 5.3.1.9). Catalysed by glucose-6-phosphate isomerase: FN924_12605.
* L-Serine => Ammonia + Pyruvate. L-Serine <=> Pyruvate + Ammonia (R00220, EC 4.3.1.17, 4.3.1.19). Catalysed by L-serine dehydratase: sdaAB (FN924_08140), sdaAA (FN924_08145); threonine dehydratase: ilvA (FN924_09220).
* D-Gluconic acid => 6-Phospho-D-gluconate. ATP + D-Gluconic acid <=> ADP + 6-Phospho-D-gluconate (R01737, EC 2.7.1.12). Catalysed by gluconokinase: FN924_14670.
* Formaldehyde => Formate. S-(Hydroxymethyl)glutathione + NAD+ <=> S-Formylglutathione + NADH + H+ (R06983, EC 1.1.1.284). Catalysed by S-(hydroxymethyl)glutathione dehydrogenase / alcohol dehydrogenase: FN924_05525.

This pathway is Carbon metabolism - Radiobacillus deserti.
KEGG pathway aqt01200
Class: Pathway map

Carbon metabolism is the most basic aspect of life. This map presents an overall view of central carbon metabolism, where the number of carbons is shown for each compound denoted by a circle, excluding a cofactor (CoA, CoM, THF, or THMPT) that is replaced by an asterisk. The map contains carbon utilization pathways of glycolysis (map00010), pentose phosphate pathway (map00030), and citrate cycle (map00020), and six known carbon fixation pathways (map00710 and map00720) as well as some pathways of methane metabolism (map00680). The six carbon fixation pathways are: (1) reductive pentose phosphate cycle (Calvin cycle) in plants and cyanobacteria that perform oxygenic photosynthesis, (2) reductive citrate cycle in photosynthetic green sulfur bacteria and some chemolithoautotrophs, (3) 3-hydroxypropionate bi-cycle in photosynthetic green nonsulfur bacteria, two variants of 4-hydroxybutyrate pathways in Crenarchaeota called (4) hydroxypropionate-hydroxybutyrate cycle and (5) dicarboxylate-hydroxybutyrate cycle, and (6) reductive acetyl-CoA pathway in methanogenic bacteria.

[Modules complete in this genome]
* Cysteine biosynthesis, serine => cysteine (M00021)
* Citrate cycle, second carbon oxidation, 2-oxoglutarate => oxaloacetate (M00011)
* Glycolysis, core module involving three-carbon compounds (M00002)
* PRPP biosynthesis, ribose-5P => PRPP (M00005)
* Glycolysis (Embden-Meyerhof pathway), glucose => pyruvate (M00001)
* Pentose phosphate pathway, non-oxidative phase, fructose-6P => ribose-5P (M00007)
* Glycine cleavage system (M00621)
* CAM (Crassulacean acid metabolism), dark (M00168)
* Pyruvate oxidation, pyruvate => acetyl-CoA (M00307)
